Listeria_monocytogenes_FSL_R2_561 (opencobra/cobratoolbox): Squalene and cholesterol synthesis
Organism: Listeria monocytogenes
5 reactions and 5 genes.

reaction | equation | compartment | EC | gene rule | PMID
HMGCOAS: Hydroxymethylglutaryl CoA synthase | H+ + CoA + Hydroxymethylglutaryl-CoA <=> H2O + Acetyl-CoA + Acetoacetyl-CoA | cytosol | 2.3.3.10 | 393126.8.peg.1493 | -
MEVK1c: mevalonate kinase (atp) cytosol | ATP + (R)-mevalonate => H+ + ADP + (R)-5-phosphonatomevalonate(3-) | cytosol | - | 393126.8.peg.11 | -
PMEVKc: phosphomevalonate kinase, cytosol | ATP + (R)-5-phosphonatomevalonate(3-) => ADP + (R)-5-Diphosphomevalonate | cytosol | - | 393126.8.peg.13 | -
DPMVDc: diphosphomevalonate decarboxylase, cytosol | ATP + (R)-5-Diphosphomevalonate => CO2 + phosphate + ADP + Isopentenyl diphosphate | cytosol | - | 393126.8.peg.12 | -
IPDDI: isopentenyl-diphosphate D-isomerase | Isopentenyl diphosphate <=> Dimethylallyl diphosphate | cytosol | 5.3.3.2 | 393126.8.peg.1459 | -